iPSC_DA (opencobra/cobratoolbox): Inositol phosphate metabolism
Organism: Homo sapiens
22 reactions and 87 genes.

1. Inositol-1, 3, 4, 5, 6-Pentakisphosphate 2-Kinase
   Adenosine Triphosphate + Myo-Inositol 1,3,4,5,6-Pentakisphosphate → Proton + Adenosine Diphosphate + Myo-Inositol Hexakisphosphate  (cytosol)

2. ATP:1D-Myo-Inositol-Hexakisphosphate 5-Phosphotransferase
   Adenosine Triphosphate + Myo-Inositol Hexakisphosphate → Adenosine Diphosphate + 5-Diphosphoinositol Pentakisphosphate  (cytosol)
   Genes: IP6K2 or PPIP5K2 or IP6K3 or PPIP5K1 or IP6K1

3. ATP:1D-Myo-Inositol-5-Diphosphate-Pentakisphosphate Phosphotransferase
   Adenosine Triphosphate + 5-Diphosphoinositol Pentakisphosphate → Adenosine Diphosphate + Diphosphoinositol Tetrakisphosphate  (cytosol)
   Genes: PPIP5K2 or PPIP5K1

4. Myo-Inositol-1-Phosphate Synthase, EC 5.5.1.4
   D-Glucose 6-Phosphate → 1D-Myo-Inositol 1-Phosphate  (cytosol)
   Genes: ISYNA1

5. Diphosphoinositol-1, 3, 4, 6-Tetrakisphosphate Diphosphohydrolase, Nucleus
   Water + Diphosphoinositol Tetrakisphosphate → Proton + Myo-Inositol 1,3,4,5,6-Pentakisphosphate + Orthophosphate  (nucleus)
   Genes: (IP6K3) or (IP6K2) or (IP6K1) or (IP6K2) or (IP6K2) or (IP6K1) or (IP6K2) or (IP6K2) or (IP6K2)

6. Phosphoinositide Phospholipase C
   Water + 1-Phosphatidyl-1D-Myo-Inositol → Proton + 1D-Myo-Inositol 1-Phosphate + 1,2-Diacylglycerol-Ld-Pi-Pool  (cytosol)
   Genes: PLCB4 or PLCH1 or PLCD4 or PLCL1 or PLCG1 or PLCB2 or PLCE1 or PLCZ1 or PLCH2 or PLCB3 or PLCL2 or PLCD3 or PLCB1 or PLCD1 or PLCG2 or PLCXD2

7. Inositol-1, 3, 4, 5-Trisphosphate 5-Phosphatase
   Water + 1D-Myo-Inositol 1,3,4,5-Tetrakisphosphate → Orthophosphate + 1D-Myo-Inositol 1,3,4-Trisphosphate  (cytosol)
   Genes: (INPP5D) or (SYNJ1) or (INPPL1) or (INPP5J) or (SYNJ1) or (INPP5J) or (INPP5B) or (INPP5E) or (INPP5A)

8. ATP:1D-Myo-Inositol-1, 3, 4-Trisphosphate 5-Phosphotransferase
   Adenosine Triphosphate + 1D-Myo-Inositol 1,3,4-Trisphosphate → Proton + Adenosine Diphosphate + 1D-Myo-Inositol 1,3,4,5-Tetrakisphosphate  (cytosol)
   Genes: ITPK1

9. D-Myo-Inositol 1, 3, 4, 5-Tetrakisphosphate 3-Phosphohydrolase
   Water + 1D-Myo-Inositol 1,3,4,5-Tetrakisphosphate → Orthophosphate + 1D-Myo-Inositol 1,4,5-Trisphosphate  (cytosol)
   Genes: MINPP1

10. Inositol-1, 4, 5-Trisphosphate 3-Kinase
   Adenosine Triphosphate + 1D-Myo-Inositol 1,4,5-Trisphosphate → Proton + Adenosine Diphosphate + 1D-Myo-Inositol 1,3,4,5-Tetrakisphosphate  (cytosol)
   Genes: (ITPKA) or (ITPKC) or (ITPKB)

11. Inositol-1, 4-Bisphosphate 1-Phosphatase, EC 3.1.3.57
   Water + (1R,2R,3R,4R,5R,6S)-2,3,5,6-Tetrahydroxy-4-(Phosphonatooxy)Cyclohexyl Phosphate → Orthophosphate + 1D-Myo-Inositol 4-Phosphate  (cytosol)
   Genes: INPP1

12. Myo-Inositol 4-Phosphatase, EC 3.1.3.25
   Water + 1D-Myo-Inositol 4-Phosphate → Orthophosphate + Myo-Inositol  (cytosol)
   Genes: (IMPA1) or (IMPA2)

13. Phosphatidylinositol-3, 4, 5-Trisphosphate 3-Phosphatase
   Water + 1-Phosphatidyl-1D-Myo-Inositol 3,4,5-Trisphosphate → Orthophosphate + Phosphatidylinositol 4,5-Bisphosphate  (cytosol)
   Genes: PTEN

14. Phosphatidylinositol-4, 5-Bisphosphate 4-Phosphatase
   Water + Phosphatidylinositol 4,5-Bisphosphate → Orthophosphate + 1-Phosphatidyl-1D-Myo-Inositol 5-Phosphate  (cytosol)

15. Phosphatidylinositol-5-Phosphate 3-Kinase
   Adenosine Triphosphate + 1-Phosphatidyl-1D-Myo-Inositol 5-Phosphate → Proton + Adenosine Diphosphate + 1-Phosphatidyl-1D-Myo-Inositol 3,5-Bisphosphate  (cytosol)
   Genes: (PIK3R1 and PIK3CB) or (PIK3R5 and PIK3CG) or (PIK3R1 and PIK3CA) or (PIK3CD and PIK3R1) or (PIK3C2B) or (PIK3C2A) or (PIK3CD and PIK3R2) or (PIK3R1 and PIK3CD) or (PIK3R2 and PIK3CB) or (PIK3CA and PIK3R1) or (PIK3C2G) or (PIK3CA and PIK3R3) or (PIK3CB and PIK3R1) or (HCST and PIK3CG) or (PIK3CB and PIK3R3) or (PIK3CD and PIK3R1) or (PIK3R2 and PIK3CA) or (PIK3C3) or (PIK3CD and PIK3R3) or (PIK3CB and PIK3R1) or (PIK3CA and PIK3R1)

16. HMR 6545
   Water + 1-Phosphatidyl-1D-Myo-Inositol 3,5-Bisphosphate → Orthophosphate + 1-Phosphatidyl-1D-Myo-Inositol 3-Phosphate  (cytosol)
   Genes: MTMR7 or PHPT1 or MTMR1 or MTMR2 or MTMR8 or TNS2 or NT5DC3 or FIG4 or PLPPR5 or NT5C or SGPP1 or CTDSPL2 or PTPRQ or MTMR6 or DUSP11 or PTPDC1 or PLPP7 or SGPP2 or MTMR14 or INPPL1 or PMPCA or INPP5F or NT5M or PLPP6 or SACM1L or MDP1

17. Phosphatidylinositol 3-Phosphate 4-Kinase
   Adenosine Triphosphate + 1-Phosphatidyl-1D-Myo-Inositol 3-Phosphate → Proton + Adenosine Diphosphate + 1-Phosphatidyl-1D-Myo-Inositol 3,4-Bisphosphate  (cytosol)
   Genes: (PI4K2A) or (PI4KA) or (PIP5K1A) or (PIP5K1C) or (PIP5K1B) or (PI4KB)

18. 1-Phosphatidyl-1D-Myo-Inositol-3, 4-Bisphosphate 4-Phosphohydrolase
   Water + 1-Phosphatidyl-1D-Myo-Inositol 3,4-Bisphosphate → Orthophosphate + 1-Phosphatidyl-1D-Myo-Inositol 3-Phosphate  (cytosol)
   Genes: INPP4A or INPP4B

19. Phosphatidylinositol 3-Phosphate 5-Kinase
   Adenosine Triphosphate + 1-Phosphatidyl-1D-Myo-Inositol 3-Phosphate → Proton + Adenosine Diphosphate + 1-Phosphatidyl-1D-Myo-Inositol 3,5-Bisphosphate  (cytosol)
   Genes: (PIP5K1A) or (PIP5K1C) or (PIP5K1B)

20. 1-Phosphatidylinositol-4-Phosphate 5-Kinase
   Adenosine Triphosphate + 1-Phosphatidyl-1D-Myo-Inositol 3,5-Bisphosphate → Proton + Adenosine Diphosphate + 1-Phosphatidyl-1D-Myo-Inositol 3,4,5-Trisphosphate  (cytosol)
   Genes: PIP5K1B or PIP5K1A or PIP5KL1 or PIP5K1C

21. Phosphatidylinositol-4, 5-Bisphosphate 5-Phosphatase
   Water + Phosphatidylinositol 4,5-Bisphosphate → Orthophosphate + 1-Phosphatidyl-1D-Myo-Inositol 4-Phosphate  (cytosol)
   Genes: (SYNJ1) or (INPP5E) or (OCRL) or (SYNJ2) or (SYNJ1) or (OCRL) or (INPP5B)

22. Phosphatidylinositol 4-Phosphate Phospholipase C
   Water + 1-Phosphatidyl-1D-Myo-Inositol 4-Phosphate → Proton + Diglyceride + (1R,2R,3R,4R,5R,6S)-2,3,5,6-Tetrahydroxy-4-(Phosphonatooxy)Cyclohexyl Phosphate  (cytosol)
   Genes: (PLCB1) or (PLCE1) or (PLCH2) or (PLCD3) or (PLCZ1) or (PLCH1) or (PLCL1) or (PLCB3) or (PLCD1) or (PLCXD2) or (PLCB4) or (PLCB1) or (PLCG1) or (PLCG1) or (PLCG2) or (PLCB2) or (PLCB4) or (PLCD4)

Genes: INPP5D, SYNJ1, INPPL1, INPP5J, INPP5B, INPP5E, INPP5A, ITPKA, ITPKC, ITPKB, INPP1, ISYNA1, PTEN, PI4K2A, PI4KA, PIP5K1A, PIP5K1C, PIP5K1B, PI4KB, OCRL, SYNJ2, PLCB1, PLCE1, PLCH2, PLCD3, PLCZ1, PLCH1, PLCL1, PLCB3, PLCD1, PLCXD2, PLCB4, PLCG1, PLCG2, PLCB2, PLCD4, PIK3R1, PIK3CB, PIK3R5, PIK3CG, PIK3CA, PIK3CD, PIK3C2B, PIK3C2A, PIK3R2, PIK3C2G, PIK3R3, HCST, PIK3C3, IP6K3, IP6K2, IP6K1, IMPA1, IMPA2, PLCL2, MTMR7, PHPT1, MTMR1, MTMR2, MTMR8, TNS2, NT5DC3, FIG4, PLPPR5, NT5C, SGPP1, CTDSPL2, PTPRQ, MTMR6, DUSP11, PTPDC1, PLPP7, SGPP2, MTMR14, PMPCA, INPP5F, NT5M, PLPP6, SACM1L, MDP1, INPP4A, INPP4B, MINPP1, ITPK1, PIP5KL1, PPIP5K2, PPIP5K1